glycerol-3-phosphate to hydrogen peroxide electron transport in an organism or community that the file does not name
Subsystem of ecoli (jotech/gapseq), a genome-scale metabolic model of an organism or community that the file does not name. It holds 7 reactions and 3 genes.

- Glycerol-3-phosphate + Menaquinone 7 => Glycerone-phosphate + mql7 in the cytosol. glycerol-3-phosphate dehydrogenase (menaquinone 7) (EC 1.1.5.3), encoded by NP_416744.1 and NP_416745.1 and NP_416746.1.
- Glycerol-3-phosphate + Ubiquinone-8 => Glycerone-phosphate + Ubiquinol-8 in the cytosol. sn-glycerol 3-phosphate:ubiquinone-8 oxidoreductase (EC 1.1.5.3), encoded by NP_416744.1 and NP_416745.1 and NP_416746.1.
- Glycerol-3-phosphate + Menaquinone 8 => Glycerone-phosphate + Menaquinol 8 in the cytosol. glycerol-3-phosphate dehydrogenase (menaquinone-8) (EC 1.1.5.3), encoded by NP_416744.1 and NP_416745.1 and NP_416746.1.
- Glycerol-3-phosphate + 2-Demethylmenaquinone 8 => Glycerone-phosphate + 2-Demethylmenaquinol 8 in the cytosol. anaerobic glycerol-3-phosphate dehydrogenase (EC 1.1.5.3), encoded by NP_416744.1 and NP_416745.1 and NP_416746.1.
- Glycerol-3-phosphate + methylmenaquinone 7 => Glycerone-phosphate + methymenaquinol 7 in the cytosol. glycerol-3-phosphate dehydrogenase (methylmenaquinone 7) (EC 1.1.5.3), encoded by NP_416744.1 and NP_416745.1 and NP_416746.1.
- Glycerol-3-phosphate + Q => Glycerone-phosphate + QH2 in the cytosol. sn-glycerol 3-phosphate:ubiquinone oxidoreductase (EC 1.1.5.3), encoded by NP_416744.1 and NP_416745.1 and NP_416746.1.
- Glycerol-3-phosphate + Chinone => Glycerone-phosphate + Quinol in the cytosol. sn-glycerol 3-phosphate:quinone oxidoreductase (EC 1.1.5.3), encoded by NP_416744.1 and NP_416745.1 and NP_416746.1.